KBase model GCF_000143085.1: Fructose and mannose metabolism
Organism: Nitrosococcus watsonii C-113
5 reactions and 5 genes.
The model file names no subsystems; reactions are grouped by the subsystem or pathway that their identifiers have in BiGG, VMH, KEGG or MetaCyc, so a group may be only a fragment of its pathway.

1. D-Fructose 1-phosphate D-glyceraldehyde-3-phosphate-lyase, EC 4.1.2.13
   D-fructose-1-phosphate ⇌ Glycerone-phosphate + D-Glyceraldehyde  (cytosol)
   Genes: NWAT_RS01400

2. GDP-L-fucose:NADP+ 4-oxidoreductase (3,5-epimerizing), EC 1.1.1.271
   NADP + GDP-L-fucose ⇌ NADPH + H+ + GDP-4-dehydro-D-rhamnose  (cytosol)
   Genes: NWAT_RS05525

3. D-Mannose 6-phosphate 1,6-phosphomutase, EC 5.4.2.8
   D-mannose-6-phosphate ⇌ D-Mannose1-phosphate  (cytosol)
   Genes: NWAT_RS14780

4. GDP:D-mannose-1-phosphate guanylyltransferase, EC 2.7.7.22
   GDP + D-Mannose1-phosphate ⇌ Phosphate + GDP-mannose  (cytosol)
   Genes: NWAT_RS03185

5. GDP-mannose 4,6-hydro-lyase (GDP-4-dehydro-6-deoxy-D-mannose-forming), EC 4.2.1.47
   GDP-mannose → H2O + GDP-4-dehydro-D-rhamnose  (cytosol)
   Genes: NWAT_RS07955

Genes: NWAT_RS07955, NWAT_RS01400, NWAT_RS03185, NWAT_RS05525, NWAT_RS14780